Xenobiotics metabolism in Helicobacter pylori Hp M9
Subsystem of AGORA2 Helicobacter pylori Hp M9, a genome-scale metabolic model of Helicobacter pylori Hp M9, version 2.01. It holds 18 reactions and 10 genes.
Reactions are grouped by the subsystem they have in other AGORA2 strains.

- Aldophosphamide + proton + Nicotinamide adenine dinucleotide - reduced <-> Alcophosphamide + Nicotinamide adenine dinucleotide in the cytoplasm. alcophosphamide:NAD+ oxidoreductase, encoded by AYS56_RS01280 or AYS56_RS07585.
- Water + Nicotinamide adenine dinucleotide + o-Formylbenzoic acid <-> 2 proton + Nicotinamide adenine dinucleotide - reduced + Phthalate in the cytoplasm. 2-carboxybenzaldehyde dehydrogenase, encoded by WP_000860875.1 or AYS56_RS05940.
- cis-3-Chloro-2-propene-1-ol + Nicotinamide adenine dinucleotide <-> cis-3-Chloroallyl aldehyde + proton + Nicotinamide adenine dinucleotide - reduced in the cytoplasm. cis-3-Chloro-2-propene-1-ol:NAD+ oxidoreductase, encoded by AYS56_RS01280 or AYS56_RS07585.
- 5-Deoxy-5-fluorocytidine + Water + proton <-> 5-Deoxy-5-fluorouridine + Ammonium in the cytoplasm. 5-deoxy-5-fluorocytidine aminohydrolase, encoded by AYS56_RS03325.
- formaldehyde + Mycothiol + Nicotinamide adenine dinucleotide <-> proton + Nicotinamide adenine dinucleotide - reduced + S-Formylmycothiol in the cytoplasm. formaldehyde:NAD+ oxidoreductase (mycothiol-formylating), encoded by AYS56_RS05940 or WP_000860875.1.
- ATP + Guanidinoethyl methyl phosphate <-> ADP + proton + N-Phosphoguanidinoethyl methyl phosphate in the cytoplasm. ATP:guanidinoethyyl-methyl-phosphate phosphotransferase, encoded by AYS56_RS02735.
- Chloral Hydrate + proton + Nicotinamide adenine dinucleotide - reduced -> Trichloroethanol + Water + Nicotinamide adenine dinucleotide in the cytoplasm. Trichloroethanol:NAD+ Oxidoreductase (EC 1.1.1.1), encoded by AYS56_RS07585 or AYS56_RS01280.
- 2-Hydroxy-4-hydroxymethyl-benzaldehyde + Water + Nicotinamide adenine dinucleotide <-> 4-Hydroxymethylsalicylate + 2 proton + Nicotinamide adenine dinucleotide - reduced in the cytoplasm. 4-Hydroxymethylsalicylaldehyde: NAD+ Oxidoreductase, encoded by AYS56_RS05940 or WP_000860875.1.
- 1-Hydroxy-2-naphthaldehyde + Water + Nicotinamide adenine dinucleotide <-> 1-Hydroxy-2-naphthoate + 2 proton + Nicotinamide adenine dinucleotide - reduced in the cytoplasm. 1-Hydroxy-2-naphthaldehyde: NAD+ Oxidoreductase, encoded by WP_000860875.1 or AYS56_RS05940.
- 4-Hydroxy-5-phenyltetrahydro-1,3-oxazin-2-one + Nicotinamide adenine dinucleotide <-> 5-Phenyl-1,3-oxazinane-2,4-dione + proton + Nicotinamide adenine dinucleotide - reduced in the cytoplasm. 4-hydroxy-5-phenyltetrahydro-1,3-oxazin-2-one:NAD+ oxidoreductase, encoded by AYS56_RS07585 or AYS56_RS01280.
- ATP + Deoxy-5-methylcytidylate <-> 5-Methyldeoxycytidine diphosphate + ADP in the cytoplasm. ATP:5-methyldeoxycytidine-5-phosphate phosphotransferase, encoded by WP_001148063.1.
- Water + 2-Hydroxy-3-methylbenzaldehyde + Nicotinamide adenine dinucleotide <-> 3-Methylsalicylate + 2 proton + Nicotinamide adenine dinucleotide - reduced in the cytoplasm. 3-Methylsalicylaldehyde: NAD+ Oxidoreductase, encoded by AYS56_RS05940 or WP_000860875.1.
- 1-Naphthaldehyde + Water + Nicotinamide adenine dinucleotide <-> alpha-Naphthoic acid + 2 proton + Nicotinamide adenine dinucleotide - reduced in the cytoplasm. 1-Naphthaldehyde: NAD+ Oxidoreductase, encoded by WP_000860875.1 or AYS56_RS05940.
- 2-Naphthaldehyde + Water + Nicotinamide adenine dinucleotide <-> beta-Naphthoic acid + 2 proton + Nicotinamide adenine dinucleotide - reduced in the cytoplasm. 2-Naphthaldehyde: NAD+ Oxidoreductase, encoded by WP_000860875.1 or AYS56_RS05940.
- 2-Phenyl-1,3-propanediol monocarbamate + Nicotinamide adenine dinucleotide <-> 3-Carbamoyl-2-phenylpropionaldehyde + proton + Nicotinamide adenine dinucleotide - reduced in the cytoplasm. 2-phenyl-1,3-propanediol monocarbamate:NAD+ oxidoreductase, encoded by AYS56_RS01280 or AYS56_RS07585.
- Nicotinamide adenine dinucleotide + trans-3-Chloro-2-propene-1-ol <-> proton + Nicotinamide adenine dinucleotide - reduced + trans-3-Chloroallyl aldehyde in the cytoplasm. trans-3-Chloro-2-propene-1-ol:NAD+ oxidoreductase, encoded by AYS56_RS07585 or AYS56_RS01280.
- 6-Thioinosine 5-monophosphate + Water + Nicotinamide adenine dinucleotide <-> 6-Thioxanthine 5-monophosphate + proton + Nicotinamide adenine dinucleotide - reduced in the cytoplasm. 6-thioinosine 5-monophosphate:NAD+ oxidoreductase, encoded by WP_001221685.1.
- ATP + Viomycin <-> ADP + proton + O-Phosphoviomycin in the cytoplasm. ATP:viomycin O-phosphotransferase, encoded by WP_001279253.1 or AYS56_RS03955.